Methane metabolism in Rhodopseudomonas palustris CGA009
Subsystem of Rhodopseudomonas_palustris_CGA009_SEED_model (yms-xjtu/gsmmv1), a genome-scale metabolic model of Rhodopseudomonas palustris CGA009. It holds 7 reactions and 4 genes.
The model file names no subsystems; reactions are grouped by the subsystem or pathway that their identifiers have in BiGG, VMH, KEGG or MetaCyc, so a group may be only a fragment of its pathway.

1. S-(hydroxymethyl)glutathione dehydrogenase, EC 1.-.-.-, 1.1.1.284
   NAD + S-(Hydroxymethyl)glutathione <-> NADH + H+ + S-Formylglutathione  (cytosol_0)
   Genes: TX73_RS09990

2. D-Xylulose-5-phosphate:formaldehyde glycolaldehydetransferase, EC 2.2.1.3
   Formaldehyde + D-Xylulose5-phosphate <-> Glyceraldehyde3-phosphate + Glycerone  (cytosol_0)
   Genes: TX73_RS04890

3. D fructose 1 6 bisphosphate D glyceraldehyde 3 phosphate lyase glycerone phosphate forming, EC 4.1.2.13
   D-fructose-1,6-bisphosphate <-> Glycerone-phosphate + Glyceraldehyde3-phosphate  (cytosol_0)
   Genes: unknown gene

4. D arabino hex 3 ulose 6 phosphate isomerase, EC 5.3.1.27
   D-arabino-6-Phospho-hex-3-ulose <-> D-fructose-6-phosphate  (cytosol_0)
   Genes: TX73_RS12155

5. D-Fructose-1,6-bisphosphate 1-phosphohydrolase, EC 3.1.3.11
   H2O + D-fructose-1,6-bisphosphate <-> Phosphate + D-fructose-6-phosphate  (cytosol_0)
   Genes: TX73_RS04650

6. ATP:D-fructose-6-phosphate 1-phosphotransferase, EC 2.7.1.11
   ATP + D-fructose-6-phosphate -> ADP + H+ + D-fructose-1,6-bisphosphate  (cytosol_0)
   Genes: unknown gene

7. carbon-monoxide,water:ferredoxin oxidoreductase, EC 1.2.7.4
   H2O + CO + Oxidizedferredoxin <-> CO2 + 3 H+ + Reducedferredoxin  (cytosol_0)
   Genes: unknown gene